Transport, extracellular in Homo sapiens (part 6 of 14)
Subsystem of Model Exported from COBRA Toolbox (Bhagyasri20/Bhagya-sri_projects), a genome-scale metabolic model of Homo sapiens. It holds 1804 reactions and 254 genes.

566. Amino Acid-Polyamine-Organocation (Apc) Tcdb:2.A.3.8.1 (r1552)
   Glycine [extracellular] + L-Proline [cytoplasm] <=> Glycine [cytoplasm] + L-Proline [extracellular]
   Genes: SLC7A5
   Evidence: PMID 14770309, 14770310

567. Amino Acid-Polyamine-Organocation (Apc) Tcdb:2.A.3.8.1 (r1554)
   Glycine [extracellular] + L-Valine [cytoplasm] <=> Glycine [cytoplasm] + L-Valine [extracellular]
   Genes: SLC7A5
   Evidence: PMID 14770309, 14770310

568. Y+Lat2 Utilized Transport (r1717)
   Sodium [extracellular] + Glycine [cytoplasm] + L-Serine [extracellular] => Sodium [cytoplasm] + Glycine [extracellular] + L-Serine [cytoplasm]
   Genes: SLC7A6
   Evidence: PMID 14770309, 14770310

569. Y+Lat2 Utilized Transport (r1674)
   Sodium [extracellular] + Glycine [extracellular] + L-Serine [cytoplasm] => Sodium [cytoplasm] + Glycine [cytoplasm] + L-Serine [extracellular]
   Genes: SLC7A6
   Evidence: PMID 14770309, 14770310

570. Y+Lat2 Utilized Transport (r1732)
   Sodium [extracellular] + Glycine [cytoplasm] + L-Methionine [extracellular] => Sodium [cytoplasm] + Glycine [extracellular] + L-Methionine [cytoplasm]
   Genes: SLC7A6
   Evidence: PMID 14770309, 14770310

571. Y+Lat2 Utilized Transport (r1675)
   Sodium [extracellular] + Glycine [extracellular] + L-Methionine [cytoplasm] => Sodium [cytoplasm] + Glycine [cytoplasm] + L-Methionine [extracellular]
   Genes: SLC7A6
   Evidence: PMID 14770309, 14770310

572. Y+Lat2 Utilized Transport (r1747)
   Sodium [extracellular] + Glycine [cytoplasm] + L-Tryptophan [extracellular] => Sodium [cytoplasm] + Glycine [extracellular] + L-Tryptophan [cytoplasm]
   Genes: SLC7A6
   Evidence: PMID 14770309, 14770310

573. Y+Lat2 Utilized Transport (r1676)
   Sodium [extracellular] + Glycine [extracellular] + L-Tryptophan [cytoplasm] => Sodium [cytoplasm] + Glycine [cytoplasm] + L-Tryptophan [extracellular]
   Genes: SLC7A6
   Evidence: PMID 14770309, 14770310

574. Y+Lat2 Utilized Transport (r1762)
   Sodium [extracellular] + Glycine [cytoplasm] + L-Phenylalanine [extracellular] => Sodium [cytoplasm] + Glycine [extracellular] + L-Phenylalanine [cytoplasm]
   Genes: SLC7A6
   Evidence: PMID 14770309, 14770310

575. Y+Lat2 Utilized Transport (r1677)
   Sodium [extracellular] + Glycine [extracellular] + L-Phenylalanine [cytoplasm] => Sodium [cytoplasm] + Glycine [cytoplasm] + L-Phenylalanine [extracellular]
   Genes: SLC7A6
   Evidence: PMID 14770309, 14770310

576. Y+Lat2 Utilized Transport (r1777)
   Sodium [extracellular] + Glycine [cytoplasm] + L-Tyrosine [extracellular] => Sodium [cytoplasm] + Glycine [extracellular] + L-Tyrosine [cytoplasm]
   Genes: SLC7A6
   Evidence: PMID 14770309, 14770310

577. Y+Lat2 Utilized Transport (r1678)
   Sodium [extracellular] + Glycine [extracellular] + L-Tyrosine [cytoplasm] => Sodium [cytoplasm] + Glycine [cytoplasm] + L-Tyrosine [extracellular]
   Genes: SLC7A6
   Evidence: PMID 14770309, 14770310

578. Y+Lat2 Utilized Transport (r1807)
   Sodium [extracellular] + Glycine [cytoplasm] + L-Leucine [extracellular] => Sodium [cytoplasm] + Glycine [extracellular] + L-Leucine [cytoplasm]
   Genes: SLC7A6
   Evidence: PMID 14770309, 14770310

579. Y+Lat2 Utilized Transport (r1680)
   Sodium [extracellular] + Glycine [extracellular] + L-Leucine [cytoplasm] => Sodium [cytoplasm] + Glycine [cytoplasm] + L-Leucine [extracellular]
   Genes: SLC7A6
   Evidence: PMID 14770309, 14770310

580. Y+Lat2 Utilized Transport (r1822)
   Sodium [extracellular] + Glycine [cytoplasm] + L-Proline [extracellular] => Sodium [cytoplasm] + Glycine [extracellular] + L-Proline [cytoplasm]
   Genes: SLC7A6
   Evidence: PMID 14770309, 14770310

581. Y+Lat2 Utilized Transport (r1681)
   Sodium [extracellular] + Glycine [extracellular] + L-Proline [cytoplasm] => Sodium [cytoplasm] + Glycine [cytoplasm] + L-Proline [extracellular]
   Genes: SLC7A6
   Evidence: PMID 14770309, 14770310

582. Y+Lat2 Utilized Transport (r1852)
   Sodium [extracellular] + Glycine [cytoplasm] + L-Valine [extracellular] => Sodium [cytoplasm] + Glycine [extracellular] + L-Valine [cytoplasm]
   Genes: SLC7A6
   Evidence: PMID 14770309, 14770310

583. Y+Lat2 Utilized Transport (r1683)
   Sodium [extracellular] + Glycine [extracellular] + L-Valine [cytoplasm] => Sodium [cytoplasm] + Glycine [cytoplasm] + L-Valine [extracellular]
   Genes: SLC7A6
   Evidence: PMID 14770309, 14770310

584. Y+Lat2 Utilized Transport (r1867)
   Sodium [extracellular] + Glycine [cytoplasm] + L-Threonine [extracellular] => Sodium [cytoplasm] + Glycine [extracellular] + L-Threonine [cytoplasm]
   Genes: SLC7A6
   Evidence: PMID 14770309, 14770310

585. Y+Lat2 Utilized Transport (r1684)
   Sodium [extracellular] + Glycine [extracellular] + L-Threonine [cytoplasm] => Sodium [cytoplasm] + Glycine [cytoplasm] + L-Threonine [extracellular]
   Genes: SLC7A6
   Evidence: PMID 14770309, 14770310

586. Y+Lat2 Utilized Transport (r1897)
   Sodium [extracellular] + Glycine [cytoplasm] + L-Isoleucine [extracellular] => Sodium [cytoplasm] + Glycine [extracellular] + L-Isoleucine [cytoplasm]
   Genes: SLC7A6
   Evidence: PMID 14770309, 14770310

587. Y+Lat2 Utilized Transport (r1685)
   Sodium [extracellular] + Glycine [extracellular] + L-Homoserine [cytoplasm] => Sodium [cytoplasm] + Glycine [cytoplasm] + L-Homoserine [extracellular]
   Genes: SLC7A6
   Evidence: PMID 14770309, 14770310

588. Hydrolysis of Glycylycine for Uptake (GLYGLYCNc)
   H2O + Glycyl-Glycine <=> 2 Glycine  (cytoplasm)
   Genes: CNDP1 or CNDP2
   Evidence: PMID 6993048, 4919261, 20178671, 12473676

589. Hydrolysis of Glycylsarcosine for Uptake (GLYSARCNc)
   H2O + Glycylsarcosine <=> Glycine + Sarcosine  (cytoplasm)
   Genes: TPP1
   Evidence: PMID 6746633, 4778946, 7171621, 3293467

590. Transport of Glycine with Symport of Sodium And Antiport of Proton by Snat5 Transporter (GLYSNAT5tc)
   H+ [cytoplasm] + Sodium [extracellular] + Glycine [extracellular] <=> H+ [extracellular] + Sodium [cytoplasm] + Glycine [cytoplasm]
   Genes: SLC38A5
   Evidence: PMID 12845534, 18195088

591. Hydrolysis of Glycylproline (PROGLYPRO1c)
   H2O + L-Prolinylglycine <=> Glycine + L-Proline  (cytoplasm)
   Genes: PEPD
   Evidence: PMID 15552267

592. Hydrolysis of Glycylleucine (GLYLEUHYDROc), EC 3.4.11.2
   H2O + Glycylleucine <=> Glycine + L-Leucine  (cytoplasm)
   Genes: DPEP1 or CNDP2
   Evidence: PMID 4074331, 964683
   Note: BRENDA also lists beta-Ala-His dipeptidase (E.C. 3.4.13.20) as another enzyme catalyzing this reaction, but no literature evidence found.

593. Hydrolysis of Prolylglycine (GLYPROPRO1c), EC 3.4.13.18
   H2O + Glycylproline <=> Glycine + L-Proline  (cytoplasm)
   Genes: PEPD
   Evidence: PMID 14580160, 2317925, 18340504

594. Glycine Reversible Transport via Proton Symport (GLYt2r)
   H+ [extracellular] + Glycine [extracellular] <=> H+ [cytoplasm] + Glycine [cytoplasm]
   Genes: SLC36A2 or SLC36A1
   Evidence: PMID 11390972, 11959859

595. Amino Acid-Polyamine-Organocation (Apc) Tcdb:2.A.3.8.1 (r1591)
   L-Serine [extracellular] + L-Proline [cytoplasm] <=> L-Serine [cytoplasm] + L-Proline [extracellular]
   Genes: SLC7A5
   Evidence: PMID 14770309, 14770310

596. Na+/Proline-L Symporter (PROt4)
   Sodium [extracellular] + L-Proline [extracellular] => Sodium [cytoplasm] + L-Proline [cytoplasm]
   Genes: SLC38A4 or SLC38A1 or SLC38A2 or (SLC6A19 and CLTRN) or (SLC6A19 and ACE2)
   Evidence: PMID 10747860, 10891391, 10930503, 11325958, 11342143, 11414754

597. Amino Acid-Polyamine-Organocation (Apc) Tcdb:2.A.3.8.1 (r1602)
   L-Methionine [extracellular] + L-Proline [cytoplasm] <=> L-Methionine [cytoplasm] + L-Proline [extracellular]
   Genes: SLC7A5
   Evidence: PMID 14770309, 14770310

598. L-Methionine Transport via Diffusion (Extracellular to Cytosol) (METtec)
   L-Methionine [extracellular] <=> L-Methionine [cytoplasm]
   Genes: SLC43A1 or SLC43A2
   Evidence: PMID 12930836, 14624363, 15659399

599. Amino Acid-Polyamine-Organocation (Apc) Tcdb:2.A.3.8.1 (r1585)
   L-Serine [extracellular] + L-Methionine [cytoplasm] <=> L-Serine [cytoplasm] + L-Methionine [extracellular]
   Genes: SLC7A5
   Evidence: PMID 14770309, 14770310

600. Methionine/Leucine Exchange (Met In) (METLEUex)
   L-Leucine [cytoplasm] + L-Methionine [extracellular] => L-Methionine [cytoplasm] + L-Leucine [extracellular]
   Genes: SLC3A2 and SLC7A5
   Evidence: PMID 14770310
   Note: SAB see PMID 14770310

601. Transport of L-Leucine via Sodium Symport (LEUt4)
   Sodium [extracellular] + L-Leucine [extracellular] => Sodium [cytoplasm] + L-Leucine [cytoplasm]
   Genes: SLC38A1 or SLC7A3 or SLC3A2 or SLC7A2 or SLC7A1 or SLC6A14 or SLC38A4 or (SLC6A19 and CLTRN) or (SLC6A19 and ACE2)
   Evidence: PMID 10391915, 10891391, 11325958, 11342143, 11414754, 11591158, 11891586, 12049641, 1348489, 1376926, 14770310, 7534987, 8954799

602. Transport of L-Leucine  via Diffusion (LEUtec)
   L-Leucine [extracellular] <=> L-Leucine [cytoplasm]
   Genes: SLC43A1 or SLC43A2
   Evidence: PMID 12930836, 14624363, 15659399

603. Amino Acid-Polyamine-Organocation (Apc) Tcdb:2.A.3.8.1 (r1590)
   L-Serine [extracellular] + L-Leucine [cytoplasm] <=> L-Serine [cytoplasm] + L-Leucine [extracellular]
   Genes: SLC7A5
   Evidence: PMID 14770309, 14770310

604. Amino Acid-Polyamine-Organocation (Apc) Tcdb:2.A.3.8.1 (r1611)
   L-Leucine [cytoplasm] + L-Tryptophan [extracellular] <=> L-Leucine [extracellular] + L-Tryptophan [cytoplasm]
   Genes: SLC7A5
   Evidence: PMID 14770309, 14770310

605. Amino Acid-Polyamine-Organocation (Apc) Tcdb:2.A.3.8.1 (r1620)
   L-Leucine [cytoplasm] + L-Phenylalanine [extracellular] <=> L-Leucine [extracellular] + L-Phenylalanine [cytoplasm]
   Genes: SLC7A5
   Evidence: PMID 14770309, 14770310

606. Amino Acid-Polyamine-Organocation (Apc) Tcdb:2.A.3.8.1 (r1628)
   L-Leucine [cytoplasm] + L-Tyrosine [extracellular] <=> L-Tyrosine [cytoplasm] + L-Leucine [extracellular]
   Genes: SLC7A5
   Evidence: PMID 14770309, 14770310

607. Amino Acid-Polyamine-Organocation (Apc) Tcdb:2.A.3.8.1 (r1642)
   L-Leucine [extracellular] + L-Proline [cytoplasm] <=> L-Leucine [cytoplasm] + L-Proline [extracellular]
   Genes: SLC7A5
   Evidence: PMID 14770309, 14770310

608. Amino Acid-Polyamine-Organocation (Apc) Tcdb:2.A.3.8.1 (r1644)
   L-Leucine [extracellular] + L-Valine [cytoplasm] <=> L-Leucine [cytoplasm] + L-Valine [extracellular]
   Genes: SLC7A5
   Evidence: PMID 14770309, 14770310

609. Amino Acid-Polyamine-Organocation (Apc) Tcdb:2.A.3.8.1 (r1645)
   L-Threonine [cytoplasm] + L-Leucine [extracellular] <=> L-Threonine [extracellular] + L-Leucine [cytoplasm]
   Genes: SLC7A5
   Evidence: PMID 14770309, 14770310

610. Y+Lat2 Utilized Transport (r1725)
   Sodium [extracellular] + L-Serine [extracellular] + L-Leucine [cytoplasm] => Sodium [cytoplasm] + L-Serine [cytoplasm] + L-Leucine [extracellular]
   Genes: SLC7A6
   Evidence: PMID 14770309, 14770310

611. Y+Lat2 Utilized Transport (r1810)
   Sodium [extracellular] + L-Serine [cytoplasm] + L-Leucine [extracellular] => Sodium [cytoplasm] + L-Serine [extracellular] + L-Leucine [cytoplasm]
   Genes: SLC7A6
   Evidence: PMID 14770309, 14770310

612. Y+Lat2 Utilized Transport (r1740)
   Sodium [extracellular] + L-Leucine [cytoplasm] + L-Methionine [extracellular] => Sodium [cytoplasm] + L-Methionine [cytoplasm] + L-Leucine [extracellular]
   Genes: SLC7A6
   Evidence: PMID 14770309, 14770310

613. Y+Lat2 Utilized Transport (r1811)
   Sodium [extracellular] + L-Methionine [cytoplasm] + L-Leucine [extracellular] => Sodium [cytoplasm] + L-Leucine [cytoplasm] + L-Methionine [extracellular]
   Genes: SLC7A6
   Evidence: PMID 14770309, 14770310

614. Y+Lat2 Utilized Transport (r1755)
   Sodium [extracellular] + L-Leucine [cytoplasm] + L-Tryptophan [extracellular] => Sodium [cytoplasm] + L-Leucine [extracellular] + L-Tryptophan [cytoplasm]
   Genes: SLC7A6
   Evidence: PMID 14770309, 14770310

615. Y+Lat2 Utilized Transport (r1812)
   Sodium [extracellular] + L-Leucine [extracellular] + L-Tryptophan [cytoplasm] => Sodium [cytoplasm] + L-Leucine [cytoplasm] + L-Tryptophan [extracellular]
   Genes: SLC7A6
   Evidence: PMID 14770309, 14770310

616. Y+Lat2 Utilized Transport (r1770)
   Sodium [extracellular] + L-Leucine [cytoplasm] + L-Phenylalanine [extracellular] => Sodium [cytoplasm] + L-Leucine [extracellular] + L-Phenylalanine [cytoplasm]
   Genes: SLC7A6
   Evidence: PMID 14770309, 14770310

617. Y+Lat2 Utilized Transport (r1813)
   Sodium [extracellular] + L-Leucine [extracellular] + L-Phenylalanine [cytoplasm] => Sodium [cytoplasm] + L-Leucine [cytoplasm] + L-Phenylalanine [extracellular]
   Genes: SLC7A6
   Evidence: PMID 14770309, 14770310

618. Y+Lat2 Utilized Transport (r1785)
   Sodium [extracellular] + L-Leucine [cytoplasm] + L-Tyrosine [extracellular] => Sodium [cytoplasm] + L-Tyrosine [cytoplasm] + L-Leucine [extracellular]
   Genes: SLC7A6
   Evidence: PMID 14770309, 14770310

619. Y+Lat2 Utilized Transport (r1814)
   Sodium [extracellular] + L-Tyrosine [cytoplasm] + L-Leucine [extracellular] => Sodium [cytoplasm] + L-Leucine [cytoplasm] + L-Tyrosine [extracellular]
   Genes: SLC7A6
   Evidence: PMID 14770309, 14770310

620. Y+Lat2 Utilized Transport (r1831)
   Sodium [extracellular] + L-Leucine [cytoplasm] + L-Proline [extracellular] => Sodium [cytoplasm] + L-Leucine [extracellular] + L-Proline [cytoplasm]
   Genes: SLC7A6
   Evidence: PMID 14770309, 14770310

621. Y+Lat2 Utilized Transport (r1816)
   Sodium [extracellular] + L-Leucine [extracellular] + L-Proline [cytoplasm] => Sodium [cytoplasm] + L-Leucine [cytoplasm] + L-Proline [extracellular]
   Genes: SLC7A6
   Evidence: PMID 14770309, 14770310

622. Y+Lat2 Utilized Transport (r1861)
   Sodium [extracellular] + L-Leucine [cytoplasm] + L-Valine [extracellular] => Sodium [cytoplasm] + L-Leucine [extracellular] + L-Valine [cytoplasm]
   Genes: SLC7A6
   Evidence: PMID 14770309, 14770310

623. Y+Lat2 Utilized Transport (r1818)
   Sodium [extracellular] + L-Leucine [extracellular] + L-Valine [cytoplasm] => Sodium [cytoplasm] + L-Leucine [cytoplasm] + L-Valine [extracellular]
   Genes: SLC7A6
   Evidence: PMID 14770309, 14770310

624. Y+Lat2 Utilized Transport (r1876)
   Sodium [extracellular] + L-Threonine [extracellular] + L-Leucine [cytoplasm] => Sodium [cytoplasm] + L-Threonine [cytoplasm] + L-Leucine [extracellular]
   Genes: SLC7A6
   Evidence: PMID 14770309, 14770310

625. Y+Lat2 Utilized Transport (r1819)
   Sodium [extracellular] + L-Threonine [cytoplasm] + L-Leucine [extracellular] => Sodium [cytoplasm] + L-Threonine [extracellular] + L-Leucine [cytoplasm]
   Genes: SLC7A6
   Evidence: PMID 14770309, 14770310

626. Y+Lat2 Utilized Transport (r1891)
   Sodium [extracellular] + L-Homoserine [extracellular] + L-Leucine [cytoplasm] => Sodium [cytoplasm] + L-Homoserine [cytoplasm] + L-Leucine [extracellular]
   Genes: SLC7A6
   Evidence: PMID 14770309, 14770310

627. Y+Lat2 Utilized Transport (r1730)
   Sodium [extracellular] + L-Serine [extracellular] + L-Homoserine [cytoplasm] => Sodium [cytoplasm] + L-Serine [cytoplasm] + L-Homoserine [extracellular]
   Genes: SLC7A6
   Evidence: PMID 14770309, 14770310

628. Y+Lat2 Utilized Transport (r1885)
   Sodium [extracellular] + L-Serine [cytoplasm] + L-Homoserine [extracellular] => Sodium [cytoplasm] + L-Serine [extracellular] + L-Homoserine [cytoplasm]
   Genes: SLC7A6
   Evidence: PMID 14770309, 14770310

629. Y+Lat2 Utilized Transport (r1745)
   Sodium [extracellular] + L-Homoserine [cytoplasm] + L-Methionine [extracellular] => Sodium [cytoplasm] + L-Methionine [cytoplasm] + L-Homoserine [extracellular]
   Genes: SLC7A6
   Evidence: PMID 14770309, 14770310

630. Y+Lat2 Utilized Transport (r1886)
   Sodium [extracellular] + L-Methionine [cytoplasm] + L-Homoserine [extracellular] => Sodium [cytoplasm] + L-Homoserine [cytoplasm] + L-Methionine [extracellular]
   Genes: SLC7A6
   Evidence: PMID 14770309, 14770310

631. Y+Lat2 Utilized Transport (r1760)
   Sodium [extracellular] + L-Homoserine [cytoplasm] + L-Tryptophan [extracellular] => Sodium [cytoplasm] + L-Homoserine [extracellular] + L-Tryptophan [cytoplasm]
   Genes: SLC7A6
   Evidence: PMID 14770309, 14770310

632. Y+Lat2 Utilized Transport (r1887)
   Sodium [extracellular] + L-Homoserine [extracellular] + L-Tryptophan [cytoplasm] => Sodium [cytoplasm] + L-Homoserine [cytoplasm] + L-Tryptophan [extracellular]
   Genes: SLC7A6
   Evidence: PMID 14770309, 14770310

633. Y+Lat2 Utilized Transport (r1775)
   Sodium [extracellular] + L-Homoserine [cytoplasm] + L-Phenylalanine [extracellular] => Sodium [cytoplasm] + L-Homoserine [extracellular] + L-Phenylalanine [cytoplasm]
   Genes: SLC7A6
   Evidence: PMID 14770309, 14770310

634. Y+Lat2 Utilized Transport (r1888)
   Sodium [extracellular] + L-Homoserine [extracellular] + L-Phenylalanine [cytoplasm] => Sodium [cytoplasm] + L-Homoserine [cytoplasm] + L-Phenylalanine [extracellular]
   Genes: SLC7A6
   Evidence: PMID 14770309, 14770310

635. Y+Lat2 Utilized Transport (r1790)
   Sodium [extracellular] + L-Homoserine [cytoplasm] + L-Tyrosine [extracellular] => Sodium [cytoplasm] + L-Homoserine [extracellular] + L-Tyrosine [cytoplasm]
   Genes: SLC7A6
   Evidence: PMID 14770309, 14770310

636. Y+Lat2 Utilized Transport (r1889)
   Sodium [extracellular] + L-Homoserine [extracellular] + L-Tyrosine [cytoplasm] => Sodium [cytoplasm] + L-Homoserine [cytoplasm] + L-Tyrosine [extracellular]
   Genes: SLC7A6
   Evidence: PMID 14770309, 14770310

637. Y+Lat2 Utilized Transport (r1820)
   Sodium [extracellular] + L-Homoserine [cytoplasm] + L-Leucine [extracellular] => Sodium [cytoplasm] + L-Homoserine [extracellular] + L-Leucine [cytoplasm]
   Genes: SLC7A6
   Evidence: PMID 14770309, 14770310

638. Y+Lat2 Utilized Transport (r1892)
   Sodium [extracellular] + L-Homoserine [extracellular] + L-Proline [cytoplasm] => Sodium [cytoplasm] + L-Homoserine [cytoplasm] + L-Proline [extracellular]
   Genes: SLC7A6
   Evidence: PMID 14770309, 14770310

639. Y+Lat2 Utilized Transport (r1835)
   Sodium [extracellular] + L-Homoserine [cytoplasm] + L-Proline [extracellular] => Sodium [cytoplasm] + L-Homoserine [extracellular] + L-Proline [cytoplasm]
   Genes: SLC7A6
   Evidence: PMID 14770309, 14770310

640. Y+Lat2 Utilized Transport (r1894)
   Sodium [extracellular] + L-Homoserine [extracellular] + L-Valine [cytoplasm] => Sodium [cytoplasm] + L-Homoserine [cytoplasm] + L-Valine [extracellular]
   Genes: SLC7A6
   Evidence: PMID 14770309, 14770310

641. Y+Lat2 Utilized Transport (r1865)
   Sodium [extracellular] + L-Homoserine [cytoplasm] + L-Valine [extracellular] => Sodium [cytoplasm] + L-Homoserine [extracellular] + L-Valine [cytoplasm]
   Genes: SLC7A6
   Evidence: PMID 14770309, 14770310

642. Y+Lat2 Utilized Transport (r1895)
   Sodium [extracellular] + L-Threonine [cytoplasm] + L-Homoserine [extracellular] => Sodium [cytoplasm] + L-Threonine [extracellular] + L-Homoserine [cytoplasm]
   Genes: SLC7A6
   Evidence: PMID 14770309, 14770310

643. Y+Lat2 Utilized Transport (r1880)
   Sodium [extracellular] + L-Threonine [extracellular] + L-Homoserine [cytoplasm] => Sodium [cytoplasm] + L-Threonine [cytoplasm] + L-Homoserine [extracellular]
   Genes: SLC7A6
   Evidence: PMID 14770309, 14770310

644. Y+Lat2 Utilized Transport (r1896)
   Sodium [extracellular] + L-Homoserine [extracellular] + L-Isoleucine [cytoplasm] => Sodium [cytoplasm] + L-Homoserine [cytoplasm] + L-Isoleucine [extracellular]
   Genes: SLC7A6
   Evidence: PMID 14770309, 14770310

645. Y+Lat2 Utilized Transport (r1911)
   Sodium [extracellular] + L-Homoserine [cytoplasm] + L-Isoleucine [extracellular] => Sodium [cytoplasm] + L-Homoserine [extracellular] + L-Isoleucine [cytoplasm]
   Genes: SLC7A6
   Evidence: PMID 14770309, 14770310

646. Y+Lat2 Utilized Transport (r1982)
   Sodium [extracellular] + L-Lysine [cytoplasm] + L-Homoserine [extracellular] => Sodium [cytoplasm] + L-Lysine [extracellular] + L-Homoserine [cytoplasm]
   Genes: SLC7A6
   Evidence: PMID 14770309, 14770310

647. Major Facilitator (Mfs) Tcdb:2.A.1.44.1 (r2535)
   L-Homoserine [extracellular] <=> L-Homoserine [cytoplasm]
   Genes: SLC43A1
   Evidence: PMID 10049700, 10574970, 11389679, 11557028, 11564694, 12824232, 12930836, 14574404, 16288981, 911815

648. Transport of L-Lysine  via Sodium Symport (LYSt4)
   Sodium [extracellular] + L-Lysine [extracellular] => Sodium [cytoplasm] + L-Lysine [cytoplasm]
   Genes: SLC6A14 or SLC22A5
   Evidence: PMID 11133652, 12719981

649. Arginine/Lysine Exchanger (Arg In) (ARGLYSex)
   L-Lysine [cytoplasm] + L-Arginine [extracellular] => L-Lysine [extracellular] + L-Arginine [cytoplasm]
   Genes: SLC7A6 and SLC3A2
   Evidence: PMID 14770310
   Note: SAB see PMID 14770310

650. Y+Lat2 Utilized Transport (r1668)
   L-Arginine [extracellular] + L-Histidine [cytoplasm] <=> L-Arginine [cytoplasm] + L-Histidine [extracellular]
   Genes: SLC7A6
   Evidence: PMID 14770309, 14770310

651. Y+Lat2 Utilized Transport (r1669)
   L-Arginine [extracellular] + L-Citrulline [cytoplasm] <=> L-Arginine [cytoplasm] + L-Citrulline [extracellular]
   Genes: SLC7A6
   Evidence: PMID 14770309, 14770310

652. Y+Lat2 Utilized Transport (r1913)
   Sodium [extracellular] + Glycine [extracellular] + L-Arginine [cytoplasm] => Sodium [cytoplasm] + Glycine [cytoplasm] + L-Arginine [extracellular]
   Genes: SLC7A6
   Evidence: PMID 14770309, 14770310

653. L-Arginine Transport in via Sodium Symport (ARGt4)
   Sodium [extracellular] + L-Arginine [extracellular] => Sodium [cytoplasm] + L-Arginine [cytoplasm]
   Genes: SLC6A14
   Evidence: PMID 11133652, 12719981

654. Y+Lat2 Utilized Transport (r1918)
   Sodium [extracellular] + L-Alanine [extracellular] + L-Arginine [cytoplasm] => Sodium [cytoplasm] + L-Alanine [cytoplasm] + L-Arginine [extracellular]
   Genes: SLC7A6
   Evidence: PMID 14770309, 14770310

655. Transport of L-Arginine by Atb0 Transporter (ARGATB0tc)
   2 Sodium [extracellular] + L-Arginine [extracellular] + Chloride [extracellular] => 2 Sodium [cytoplasm] + L-Arginine [cytoplasm] + Chloride [cytoplasm]
   Genes: SLC6A14
   Evidence: PMID 18195088

656. Y+Lat2 Utilized Transport (r1923)
   Sodium [extracellular] + L-Glutamine [extracellular] + L-Arginine [cytoplasm] => Sodium [cytoplasm] + L-Glutamine [cytoplasm] + L-Arginine [extracellular]
   Genes: SLC7A6
   Evidence: PMID 14770309, 14770310

657. L-Arginine Transport via Diffusion (ARGtD)
   L-Arginine [extracellular] <=> L-Arginine [cytoplasm]
   Genes: SLC7A1 or SLC7A2 or SLC7A3
   Evidence: PMID 21749716
   Note: taken from RBC model

658. Y+Lat2 Utilized Transport (r1928)
   Sodium [extracellular] + L-Serine [extracellular] + L-Arginine [cytoplasm] => Sodium [cytoplasm] + L-Serine [cytoplasm] + L-Arginine [extracellular]
   Genes: SLC7A6
   Evidence: PMID 14770309, 14770310

659. Y+Lat2 Utilized Transport (r1667)
   Ornithine [cytoplasm] + L-Arginine [extracellular] <=> L-Arginine [cytoplasm] + Ornithine [extracellular]
   Genes: SLC7A6
   Evidence: PMID 14770309, 14770310

660. Y+Lat2 Utilized Transport (r1933)
   Sodium [extracellular] + L-Arginine [cytoplasm] + L-Methionine [extracellular] => Sodium [cytoplasm] + L-Arginine [extracellular] + L-Methionine [cytoplasm]
   Genes: SLC7A6
   Evidence: PMID 14770309, 14770310

661. Putrescine Export via Putrescine/Arginine Exchanger (PTRCARGte), EC 3.6.3.44
   L-Arginine [extracellular] + Putrescine [cytoplasm] => L-Arginine [cytoplasm] + Putrescine [extracellular]
   Genes: SLC3A2 and SLC7A7
   Note: diamine/arginine exporter in colon cells (demonstrated for putrescine, probable mechanism = putrescine/arginine antiport)

662. Y+Lat2 Utilized Transport (r1938)
   Sodium [extracellular] + L-Arginine [cytoplasm] + L-Tryptophan [extracellular] => Sodium [cytoplasm] + L-Arginine [extracellular] + L-Tryptophan [cytoplasm]
   Genes: SLC7A6
   Evidence: PMID 14770309, 14770310

663. Transport by Y+Lat-2 into Extracellular Space (ARGN1ASPMDte)
   L-Arginine [extracellular] + N(1)-Acetylspermidine [cytoplasm] => L-Arginine [cytoplasm] + N(1)-Acetylspermidine [extracellular]
   Genes: SLC7A6 and SLC3A2
   Evidence: PMID 18660501
   Note: Transport by DAX, which is a heterodimer composed of SLC3A2 and a y+ LAT light chain

664. Y+Lat2 Utilized Transport (r1943)
   Sodium [extracellular] + L-Arginine [cytoplasm] + L-Phenylalanine [extracellular] => Sodium [cytoplasm] + L-Arginine [extracellular] + L-Phenylalanine [cytoplasm]
   Genes: SLC7A6
   Evidence: PMID 14770309, 14770310

665. Transport of L-Phenylalanine  via Diffusion (PHEtec)
   L-Phenylalanine [extracellular] <=> L-Phenylalanine [cytoplasm]
   Genes: SLC16A10 or SLC43A2 or SLC43A1
   Evidence: PMID 11827462, 14624363, 15659399

666. Amino Acid-Polyamine-Organocation (Apc) Tcdb:2.A.3.8.1 (r1587)
   L-Serine [extracellular] + L-Phenylalanine [cytoplasm] <=> L-Serine [cytoplasm] + L-Phenylalanine [extracellular]
   Genes: SLC7A5
   Evidence: PMID 14770309, 14770310

667. Transport of L-Phenylalanine  via Sodium Symport (PHEt4)
   Sodium [extracellular] + L-Phenylalanine [extracellular] => Sodium [cytoplasm] + L-Phenylalanine [cytoplasm]
   Genes: SLC38A2 or SLC7A3 or SLC6A14 or SLC7A2 or SLC38A1 or SLC7A1 or SLC38A4 or (SLC6A19 and (CLTRN or ACE2))
   Evidence: PMID 10747860, 10891391, 10930503, 11325958, 11342143, 11414754, 11591158, 11891586, 12049641, 1348489, 14770310, 7534987, 8954799

668. Amino Acid-Polyamine-Organocation (Apc) Tcdb:2.A.3.8.1 (r1598)
   L-Methionine [extracellular] + L-Phenylalanine [cytoplasm] <=> L-Methionine [cytoplasm] + L-Phenylalanine [extracellular]
   Genes: SLC7A5
   Evidence: PMID 14770309, 14770310

669. Amino Acid-Polyamine-Organocation (Apc) Tcdb:2.A.3.8.1 (r1597)
   L-Tryptophan [cytoplasm] + L-Methionine [extracellular] <=> L-Methionine [cytoplasm] + L-Tryptophan [extracellular]
   Genes: SLC7A5
   Evidence: PMID 14770309, 14770310

670. Amino Acid-Polyamine-Organocation (Apc) Tcdb:2.A.3.8.1 (r1599)
   L-Tyrosine [cytoplasm] + L-Methionine [extracellular] <=> L-Methionine [cytoplasm] + L-Tyrosine [extracellular]
   Genes: SLC7A5
   Evidence: PMID 14770309, 14770310

671. Amino Acid-Polyamine-Organocation (Apc) Tcdb:2.A.3.8.1 (r1604)
   L-Methionine [extracellular] + L-Valine [cytoplasm] <=> L-Methionine [cytoplasm] + L-Valine [extracellular]
   Genes: SLC7A5
   Evidence: PMID 14770309, 14770310

672. Amino Acid-Polyamine-Organocation (Apc) Tcdb:2.A.3.8.1 (r1605)
   L-Threonine [cytoplasm] + L-Methionine [extracellular] <=> L-Threonine [extracellular] + L-Methionine [cytoplasm]
   Genes: SLC7A5
   Evidence: PMID 14770309, 14770310

673. Y+Lat2 Utilized Transport (r1720)
   Sodium [extracellular] + L-Serine [extracellular] + L-Methionine [cytoplasm] => Sodium [cytoplasm] + L-Serine [cytoplasm] + L-Methionine [extracellular]
   Genes: SLC7A6
   Evidence: PMID 14770309, 14770310

674. L-Methionine Transport in via Sodium Symport (METt4)
   Sodium [extracellular] + L-Methionine [extracellular] => Sodium [cytoplasm] + L-Methionine [cytoplasm]
   Genes: SLC38A1 or SLC6A14 or SLC38A2 or SLC22A5 or (SLC6A19 and CLTRN) or (SLC6A19 and ACE2)
   Evidence: PMID 10747860, 10891391, 10930503, 11325958

675. Y+Lat2 Utilized Transport (r1751)
   Sodium [extracellular] + L-Methionine [cytoplasm] + L-Tryptophan [extracellular] => Sodium [cytoplasm] + L-Tryptophan [cytoplasm] + L-Methionine [extracellular]
   Genes: SLC7A6
   Evidence: PMID 14770309, 14770310

676. Y+Lat2 Utilized Transport (r1735)
   Sodium [extracellular] + L-Serine [cytoplasm] + L-Methionine [extracellular] => Sodium [cytoplasm] + L-Serine [extracellular] + L-Methionine [cytoplasm]
   Genes: SLC7A6
   Evidence: PMID 14770309, 14770310

677. Y+Lat2 Utilized Transport (r1766)
   Sodium [extracellular] + L-Methionine [cytoplasm] + L-Phenylalanine [extracellular] => Sodium [cytoplasm] + L-Methionine [extracellular] + L-Phenylalanine [cytoplasm]
   Genes: SLC7A6
   Evidence: PMID 14770309, 14770310

678. Y+Lat2 Utilized Transport (r1736)
   Sodium [extracellular] + L-Tryptophan [cytoplasm] + L-Methionine [extracellular] => Sodium [cytoplasm] + L-Methionine [cytoplasm] + L-Tryptophan [extracellular]
   Genes: SLC7A6
   Evidence: PMID 14770309, 14770310

679. Y+Lat2 Utilized Transport (r1781)
   Sodium [extracellular] + L-Methionine [cytoplasm] + L-Tyrosine [extracellular] => Sodium [cytoplasm] + L-Tyrosine [cytoplasm] + L-Methionine [extracellular]
   Genes: SLC7A6
   Evidence: PMID 14770309, 14770310

680. Y+Lat2 Utilized Transport (r1737)
   Sodium [extracellular] + L-Methionine [extracellular] + L-Phenylalanine [cytoplasm] => Sodium [cytoplasm] + L-Methionine [cytoplasm] + L-Phenylalanine [extracellular]
   Genes: SLC7A6
   Evidence: PMID 14770309, 14770310

681. Y+Lat2 Utilized Transport (r1826)
   Sodium [extracellular] + L-Methionine [cytoplasm] + L-Proline [extracellular] => Sodium [cytoplasm] + L-Methionine [extracellular] + L-Proline [cytoplasm]
   Genes: SLC7A6
   Evidence: PMID 14770309, 14770310

682. Y+Lat2 Utilized Transport (r1738)
   Sodium [extracellular] + L-Tyrosine [cytoplasm] + L-Methionine [extracellular] => Sodium [cytoplasm] + L-Methionine [cytoplasm] + L-Tyrosine [extracellular]
   Genes: SLC7A6
   Evidence: PMID 14770309, 14770310

683. Y+Lat2 Utilized Transport (r1856)
   Sodium [extracellular] + L-Methionine [cytoplasm] + L-Valine [extracellular] => Sodium [cytoplasm] + L-Methionine [extracellular] + L-Valine [cytoplasm]
   Genes: SLC7A6
   Evidence: PMID 14770309, 14770310

684. Y+Lat2 Utilized Transport (r1741)
   Sodium [extracellular] + L-Methionine [extracellular] + L-Proline [cytoplasm] => Sodium [cytoplasm] + L-Methionine [cytoplasm] + L-Proline [extracellular]
   Genes: SLC7A6
   Evidence: PMID 14770309, 14770310

685. Y+Lat2 Utilized Transport (r1871)
   Sodium [extracellular] + L-Threonine [extracellular] + L-Methionine [cytoplasm] => Sodium [cytoplasm] + L-Threonine [cytoplasm] + L-Methionine [extracellular]
   Genes: SLC7A6
   Evidence: PMID 14770309, 14770310

686. Y+Lat2 Utilized Transport (r1743)
   Sodium [extracellular] + L-Methionine [extracellular] + L-Valine [cytoplasm] => Sodium [cytoplasm] + L-Methionine [cytoplasm] + L-Valine [extracellular]
   Genes: SLC7A6
   Evidence: PMID 14770309, 14770310

687. Y+Lat2 Utilized Transport (r1901)
   Sodium [extracellular] + L-Methionine [cytoplasm] + L-Isoleucine [extracellular] => Sodium [cytoplasm] + L-Isoleucine [cytoplasm] + L-Methionine [extracellular]
   Genes: SLC7A6
   Evidence: PMID 14770309, 14770310

688. Y+Lat2 Utilized Transport (r1686)
   Sodium [extracellular] + Glycine [extracellular] + L-Isoleucine [cytoplasm] => Sodium [cytoplasm] + Glycine [cytoplasm] + L-Isoleucine [extracellular]
   Genes: SLC7A6
   Evidence: PMID 14770309, 14770310

689. Y+Lat2 Utilized Transport (r1900)
   Sodium [extracellular] + L-Serine [cytoplasm] + L-Isoleucine [extracellular] => Sodium [cytoplasm] + L-Serine [extracellular] + L-Isoleucine [cytoplasm]
   Genes: SLC7A6
   Evidence: PMID 14770309, 14770310

690. Y+Lat2 Utilized Transport (r1701)
   Sodium [extracellular] + L-Alanine [extracellular] + L-Isoleucine [cytoplasm] => Sodium [cytoplasm] + L-Alanine [cytoplasm] + L-Isoleucine [extracellular]
   Genes: SLC7A6
   Evidence: PMID 14770309, 14770310

691. Y+Lat2 Utilized Transport (r1902)
   Sodium [extracellular] + L-Isoleucine [extracellular] + L-Tryptophan [cytoplasm] => Sodium [cytoplasm] + L-Isoleucine [cytoplasm] + L-Tryptophan [extracellular]
   Genes: SLC7A6
   Evidence: PMID 14770309, 14770310

692. Y+Lat2 Utilized Transport (r1731)
   Sodium [extracellular] + L-Serine [extracellular] + L-Isoleucine [cytoplasm] => Sodium [cytoplasm] + L-Serine [cytoplasm] + L-Isoleucine [extracellular]
   Genes: SLC7A6
   Evidence: PMID 14770309, 14770310

693. Y+Lat2 Utilized Transport (r1903)
   Sodium [extracellular] + L-Isoleucine [extracellular] + L-Phenylalanine [cytoplasm] => Sodium [cytoplasm] + L-Isoleucine [cytoplasm] + L-Phenylalanine [extracellular]
   Genes: SLC7A6
   Evidence: PMID 14770309, 14770310

694. Y+Lat2 Utilized Transport (r1746)
   Sodium [extracellular] + L-Isoleucine [cytoplasm] + L-Methionine [extracellular] => Sodium [cytoplasm] + L-Methionine [cytoplasm] + L-Isoleucine [extracellular]
   Genes: SLC7A6
   Evidence: PMID 14770309, 14770310

695. Y+Lat2 Utilized Transport (r1904)
   Sodium [extracellular] + L-Tyrosine [cytoplasm] + L-Isoleucine [extracellular] => Sodium [cytoplasm] + L-Isoleucine [cytoplasm] + L-Tyrosine [extracellular]
   Genes: SLC7A6
   Evidence: PMID 14770309, 14770310

696. Y+Lat2 Utilized Transport (r1761)
   Sodium [extracellular] + L-Isoleucine [cytoplasm] + L-Tryptophan [extracellular] => Sodium [cytoplasm] + L-Isoleucine [extracellular] + L-Tryptophan [cytoplasm]
   Genes: SLC7A6
   Evidence: PMID 14770309, 14770310

697. Y+Lat2 Utilized Transport (r1906)
   Sodium [extracellular] + L-Isoleucine [extracellular] + L-Leucine [cytoplasm] => Sodium [cytoplasm] + L-Isoleucine [cytoplasm] + L-Leucine [extracellular]
   Genes: SLC7A6
   Evidence: PMID 14770309, 14770310

698. Y+Lat2 Utilized Transport (r1776)
   Sodium [extracellular] + L-Isoleucine [cytoplasm] + L-Phenylalanine [extracellular] => Sodium [cytoplasm] + L-Isoleucine [extracellular] + L-Phenylalanine [cytoplasm]
   Genes: SLC7A6
   Evidence: PMID 14770309, 14770310

699. Y+Lat2 Utilized Transport (r1907)
   Sodium [extracellular] + L-Isoleucine [extracellular] + L-Proline [cytoplasm] => Sodium [cytoplasm] + L-Isoleucine [cytoplasm] + L-Proline [extracellular]
   Genes: SLC7A6
   Evidence: PMID 14770309, 14770310

700. Y+Lat2 Utilized Transport (r1791)
   Sodium [extracellular] + L-Isoleucine [cytoplasm] + L-Tyrosine [extracellular] => Sodium [cytoplasm] + L-Tyrosine [cytoplasm] + L-Isoleucine [extracellular]
   Genes: SLC7A6
   Evidence: PMID 14770309, 14770310

701. Y+Lat2 Utilized Transport (r1909)
   Sodium [extracellular] + L-Isoleucine [extracellular] + L-Valine [cytoplasm] => Sodium [cytoplasm] + L-Isoleucine [cytoplasm] + L-Valine [extracellular]
   Genes: SLC7A6
   Evidence: PMID 14770309, 14770310

702. Y+Lat2 Utilized Transport (r1821)
   Sodium [extracellular] + L-Isoleucine [cytoplasm] + L-Leucine [extracellular] => Sodium [cytoplasm] + L-Isoleucine [extracellular] + L-Leucine [cytoplasm]
   Genes: SLC7A6
   Evidence: PMID 14770309, 14770310

703. Y+Lat2 Utilized Transport (r1910)
   Sodium [extracellular] + L-Threonine [cytoplasm] + L-Isoleucine [extracellular] => Sodium [cytoplasm] + L-Threonine [extracellular] + L-Isoleucine [cytoplasm]
   Genes: SLC7A6
   Evidence: PMID 14770309, 14770310

704. Y+Lat2 Utilized Transport (r1836)
   Sodium [extracellular] + L-Isoleucine [cytoplasm] + L-Proline [extracellular] => Sodium [cytoplasm] + L-Isoleucine [extracellular] + L-Proline [cytoplasm]
   Genes: SLC7A6
   Evidence: PMID 14770309, 14770310

705. Y+Lat2 Utilized Transport (r1987)
   Sodium [extracellular] + L-Lysine [cytoplasm] + L-Isoleucine [extracellular] => Sodium [cytoplasm] + L-Lysine [extracellular] + L-Isoleucine [cytoplasm]
   Genes: SLC7A6
   Evidence: PMID 14770309, 14770310

706. Y+Lat2 Utilized Transport (r1866)
   Sodium [extracellular] + L-Isoleucine [cytoplasm] + L-Valine [extracellular] => Sodium [cytoplasm] + L-Isoleucine [extracellular] + L-Valine [cytoplasm]
   Genes: SLC7A6
   Evidence: PMID 14770309, 14770310

707. Y+Lat2 Utilized Transport (r1988)
   Sodium [extracellular] + L-Arginine [cytoplasm] + L-Isoleucine [extracellular] => Sodium [cytoplasm] + L-Arginine [extracellular] + L-Isoleucine [cytoplasm]
   Genes: SLC7A6
   Evidence: PMID 14770309, 14770310

708. Y+Lat2 Utilized Transport (r1881)
   Sodium [extracellular] + L-Threonine [extracellular] + L-Isoleucine [cytoplasm] => Sodium [cytoplasm] + L-Threonine [cytoplasm] + L-Isoleucine [extracellular]
   Genes: SLC7A6
   Evidence: PMID 14770309, 14770310